. (ModelSEED/MicrobiomeNotebooks): genome-scale metabolic model of Phocaeicola plebeius DSM 17135
File Bacteroides-plebeius-DSM-17135-MAF-2 in the GitHub repository ModelSEED/MicrobiomeNotebooks.

The model has 1127 reactions, 1101 metabolites and 805 genes. Metabolites by compartment: cytosol 1030, extracellular 71.
The model file names no subsystems; reactions are grouped by the subsystem or pathway that their identifiers have in BiGG, VMH, KEGG or MetaCyc, so a group may be only a fragment of its pathway.

Subsystems (reactions, genes):
- Reactions with no subsystem: 240, 238
- Transport: 81, 93
- Exchange and demand reactions: 76, 0
- Purine metabolism: 67, 47
- Pyrimidine metabolism: 59, 36
- Fatty acid biosynthesis: 38, 17
- Glycine, serine and threonine metabolism: 24, 28
- Arginine and proline metabolism: 22, 18
- Galactose metabolism: 20, 46
- Phenylalanine, tyrosine and tryptophan biosynthesis: 19, 17
- Pentose and glucuronate interconversions: 18, 24
- Folate biosynthesis: 17, 20
- Glycolysis / Gluconeogenesis: 16, 23
- Nicotinate and nicotinamide metabolism: 16, 16
- Porphyrin and chlorophyll metabolism: 16, 10
- Cysteine and methionine metabolism: 15, 17
- Fructose and mannose metabolism: 15, 14
- Alanine, aspartate and glutamate metabolism: 15, 27
- Valine, leucine and isoleucine biosynthesis: 14, 9
- Lysine biosynthesis: 14, 10
- Pantothenate and CoA biosynthesis: 13, 9
- Terpenoid backbone biosynthesis: 12, 7
- Amino sugar and nucleotide sugar metabolism: 12, 14
- Lipopolysaccharide biosynthesis: 12, 14
- Pentose phosphate pathway: 12, 12
- Vitamin B6 metabolism: 10, 8
- Methane metabolism: 10, 6
- Histidine metabolism: 10, 8
- Riboflavin metabolism: 10, 6
- biotin biosynthesis I: 10, 8
- Thiamine metabolism: 9, 8
- One carbon pool by folate: 9, 7
- Fatty Acid Degradation: 9, 1
- Glycerophospholipid metabolism: 9, 2
- Citrate cycle (TCA cycle): 8, 11
- Propanoate metabolism: 8, 12
- Pyruvate metabolism: 8, 8
- Starch and sucrose metabolism: 7, 12
- Streptomycin biosynthesis: 7, 12
- Glyoxylate and dicarboxylate metabolism: 7, 6
- Biotin metabolism: 7, 6
- Ubiquinone and other terpenoid-quinone biosynthesis: 7, 11
- Peptidoglycan biosynthesis: 6, 5
- Lysine degradation: 6, 2
- Valine, leucine and isoleucine degradation: 6, 5
- methanofuran biosynthesis: 6, 0
- Benzoate degradation: 5, 1
- Butanoate metabolism: 4, 9
- archaetidylserine and archaetidylethanolamine biosynthesis: 4, 0
- superpathway of chorismate metabolism: 3, 4
- Taurine and hypotaurine metabolism: 3, 2
- Phenylalanine metabolism: 3, 9
- Nitrogen metabolism: 3, 2
- D-Glutamine and D-glutamate metabolism: 3, 3
- Inositol phosphate metabolism: 2, 1
- Phosphonate and phosphinate metabolism: 2, 2
- Carbon fixation in photosynthetic organisms: 2, 3
- Sulfur metabolism: 2, 6
- Tyrosine metabolism: 2, 1
- D-Alanine metabolism: 2, 2
- aerobic respiration I (cytochrome c): 2, 4
- beta-Alanine metabolism: 2, 2
- long-chain fatty acid activation: 2, 5
- thiazole biosynthesis II (aerobic bacteria): 2, 2
- superpathway of fucose and rhamnose degradation: 2, 4
- coenzyme M biosynthesis I: 2, 0
- archaetidylinositol biosynthesis: 2, 0
- methylglyoxal degradation VI: 1, 1
- S-adenosyl-L-methionine cycle I: 1, 1
- superpathway of (Kdo)2-lipid A biosynthesis: 1, 1
- D-arabinose degradation II: 1, 1
- 2-deoxy-D-glucose 6-phosphate degradation: 1, 1
- spermine and spermidine degradation I: 1, 1
- Steroid hormone biosynthesis: 1, 16
- L-lysine biosynthesis I: 1, 1
- 1,3-propanediol biosynthesis (engineered): 1, 1
- superoxide radicals degradation: 1, 1
- choline-O-sulfate degradation: 1, 1
- rubber biosynthesis: 1, 1
- Glutathione metabolism: 1, 8
- vancomycin resistance I: 1, 1
- enterobacterial common antigen biosynthesis: 1, 1
- Carotenoid biosynthesis: 1, 1
- Carbon fixation pathways in prokaryotes: 1, 2
- Glycerolipid metabolism: 1, 3
- Aminobenzoate degradation: 1, 2
- superpathway of histidine, purine, and pyrimidine biosynthesis: 1, 2
- 9-decynoate biosynthesis: 1, 2
- sedoheptulose bisphosphate bypass: 1, 3
- superpathway of purine nucleotides de novo biosynthesis II: 1, 1
- Sphingolipid metabolism: 1, 1
- lactate biosynthesis (archaea): 1, 1
- superpathway of branched chain amino acid biosynthesis: 1, 1
- ATP biosynthesis: 1, 7
- thiamine diphosphate biosynthesis I (E. coli): 1, 1
- biotin biosynthesis II: 1, 1
- thiazole biosynthesis I (facultative anaerobic bacteria): 1, 1
- methylerythritol phosphate pathway I: 1, 1
- lipoate biosynthesis and incorporation III (Bacillus): 1, 1
- mycobacterial sulfolipid biosynthesis: 1, 1
- thioredoxin pathway: 1, 1
- glycogen degradation I: 1, 2
- thiazole component of thiamine diphosphate biosynthesis I: 1, 1
- tetrahydromethanopterin biosynthesis: 1, 1
- phosphopantothenate biosynthesis III (archaebacteria): 1, 1
- Tryptophan metabolism: 1, 0
- aminopropanol phosphate biosynthesis II: 1, 0
- L-lysine degradation VII: 1, 0

Biomass reaction GramNegativeBiomass: 0.0332 DNA + 0.6256 Protein + 0.2202 mRNA + 0.00548423 CoM + 0.00548423 5-O-({[(2S)-1-{[(1S)-1-carboxylato-4-{[(1S)-1-carboxylato-4-{[(1S)-1,3-dicarboxylatopropyl]amino}-4-oxobutyl]amino}-4-oxobutyl]amino}-1-oxopropan-2-yl]oxy}phosphinato)-1-deoxy-1-(8-hydroxy-2,4-dioxo-2H-pyrimido[4,5-b]quinolin-3-id-10(4H)-yl)-D-ribitol + 0.00548423 Calomide + 0.00548423 HTP + 0.00548423 Tetrahydrofolate + 0.00548423 Acetyl-CoA + 0.00548423 CoA + 0.00548423 NAD + 0.00548423 NADH + 0.00548423 NADP + 0.00548423 NADPH + 0.00548423 Succinyl-CoA + 0.00548423 methanofuran b + 0.00548423 Putrescine + 0.00548423 Spermidine + 0.00548423 ACP + 0.0106068 2,3-bis-O-geranylgeranyl-sn-glycero-1-phosphoethanolamine + 0.0106068 (2S)-2,3-bis{[(3R,7R,11R)-3,7,11,15-tetramethylhexadecyl]oxy}propyl (1S,2R,3S,4S,5R,6R)-2,3,4,6-tetrahydroxy-5-(phosphonatooxy)cyclohexyl phosphate + 0.0106068 2,3-O-diphytanyl-sn-glycero-1-phospho-myo-inositol + 0.0106068 2,3-O-phytanyl-sn-glycero-1-phosphoethanolamine + 0.0106068 (2S,8S,12E,16E,20E)-2-azaniumyl-13,17,21,25-tetramethyl-5-oxido-8-{[(2E,6E,10E)-3,7,11,15-tetramethylhexadeca-2,6,10,14-tetraen-1-yl]oxy}-4,6,10-trioxa-5-phosphahexacosa-12,16,20,24-tetraen-1-oate 5-oxide + 0.0106068 (2S,8S,13R,17R,21R)-2-azaniumyl-13,17,21,25-tetramethyl-5-oxido-8-{[(3R,7R,11R)-3,7,11,15-tetramethylhexadecyl]oxy}-4,6,10-trioxa-5-phosphahexacosan-1-oate 5-oxide + 0.00432681 UDP-glucose + 0.00432681 UDP-galactose + 0.00432681 UDP-N-acetyl-D-galactosamine + 0.00432681 UDPglucuronate + 40 ATP + 40 H2O => 0.00548423 Dimethylbenzimidazole + 0.00548423 Cobinamide + 39.9945 ADP + 0.00548423 apo-ACP + 39.9945 Phosphate + 40 H+ + Biomass